Exchange and demand reactions in Corynebacterium glutamicum ATCC 13032
Subsystem of cglutamicum_growth_product_cost (HamedRst/GEM-engine), a genome-scale metabolic model of Corynebacterium glutamicum ATCC 13032. It holds 186 reactions.

Boundary reactions, extracellular space, both ways: D-Glucose; H2O; H+; Chloride; Phosphate; Ammonium; Fe3+; Potassium; Calcium; Magnesium; Mn2+; Zinc; Cu2+; O2; Fe2+; Sulfate; Urea; Biotin; Sodium; Nickel; 3,4-Dihydroxybenzoate.

Boundary reactions, extracellular space, leaves the system: 2-Phosphoglycolate; L-Leucine; 3-Methylbutanoic acid; L-alanine-D-glutamate-meso-2,6-diaminoheptanedioate; L-Alanine; L-alanine-D-glutamate-meso-2,6-diaminoheptanedioate-D-alanine; 5-Dehydro-D-gluconate; 5-Methylthio-D-ribose; L-Arabinose; L Arabinitol; 4-Aminobutanoate; Acetoacetate; N-Acetyl-D-glucosamine; Choline; N-Acetyl-D-mannosamine; R Acetoin; Acetyl-cystine-bimane; Adenine; 2-Oxoglutarate; L-Malate; D-Alanyl-D-alanine; D-Alanine; L-Glutamine; Glycine; L-Serine; L-Threonine; L-Arginine; Cys-Gly; Maltose; Maltotriose; Starch n=1200 repeat units (300 repeat units amylose, 900 repeat units amylopectin, corresponds to potatoe starch); Amylose (n=300 repeat units, alpha-1,4-glc); N-Acetyl-D-glucosamine(anhydrous)N-Acetylmuramic acid; D Arabinose; L-Lysine; Ornithine; L-Aspartate; Arsenite; Arsenate; L-Proline; Beta-Alanine; Cellobiose; Methanol; Alpha Methyl D glucoside; Beta Methylglucoside; Bimane; Butanesulfonate; Butanesulfonate; Butyrate (n-C4:0); Benzoate; Citrate; Co2+; Succinate; CO2; L-Carnitine; Cu+; L-Glutamate; Cytidine; Diacetyl; Decanoate (n-C10:0); Dodecanoate (n-C12:0); 2-Dehydro-3-deoxy-D-gluconate; Deoxyribose; D-Serine; Hexadecenoate (n-C16:1); Octadecanoate (n-C18:0); Tetradecanoate (n-C14:0); Ethanolamine; Ethanesulfonate; Ethanesulfonate; Enterochelin; Fe-enterobactin; D-Fructose; Fumarate; D-Glucosamine; D-Gluconate; D Gluconate; Glycerol 3-phosphate; Glycine betaine; Glycolate; Glycogen (n=1500 repeat units) (glc alpha 1,4/6 glc); Guanine; Hydrogen sulfide; Protoheme; Hexanesulfonate; L-Histidine; 4-Hydroxyphenylacetate; Hypoxanthine; Hexanoate (n-C6:0); Taurine; Isocitrate; L-Idonate; L-Isoleucine; Myo-Inositol; Isethionic acid; Isethionate; Lactose; L-Lactate; Maltoheptaose; Maltohexaose; Maltopentaose; Maltotetraose; D-Mannose; Two linked disacharide pentapeptide murein units (uncrosslinked, middle of chain); Two disacharide linked murein units, pentapeptide crosslinked tetrapeptide (A2pm->D-ala) (middle of chain); Two disacharide linked murein units, pentapeptide corsslinked tripeptide (A2pm->A2pm) (middle of chain); Three linked disacharide pentapeptide murein units (uncrosslinked, middle of chain); Three disacharide linked murein units (pentapeptide crosslinked tetrapeptide (A2pm->D-ala) tetrapeptide corsslinked tetrapeptide (A2pm->D-ala)) (middle of chain); L-Methionine; Undecaprenyl-diphospho-N-acetylmuramoyl-(N-acetylglucosamine)-L-ala-D-glu-meso-2,6-diaminopimeloyl-D-ala-D-ala; Undecaprenyl diphosphate; Methanesulfonate; UMP; Nitrate; Nitric oxide; Uridine; Undecaprenyl diphosphate galactose-rhamnose-mannose-abequose-acetyl; Octanoate (n-C8:0); Phenylacetic acid; Phenol; (R)-Pantothenate; Propionate (n-C3:0); L-Prolinylglycine; Putrescine; Urate; L-Valine; Raffinose; Ribitol; Spermidine; D-Ribose; Salmochelin-S4-Fe-III; Salmochelin-S4; Shikimate; Sulfite; Sulfur; Sucrose; Sulfoacetate; Sulfoacetate; Tetrathionate; Thiamin; Trimethylamine; Trimethylamine N-oxide; Trehalose; Thiosulfate; Tetradecenoate (n-C14:1); Uracil; Vanillin; Vanillate; Xanthine; D-Xylose.

Boundary reactions, extracellular space, leaves the system: Acetate; L-Asparagine; L-Cysteine; Formate; D-Galactose; L-Homoserine; Nitrite; L-Homoserine; L-Tryptophan; L-Tyrosine; Pyruvate.

Boundary reactions, cytosol, leaves the system: 4-Hydroxy-benzyl alcohol; 5'-deoxyribose; Lipoate (protein bound); Siroheme.